One subsystem of AGORA2 Cutibacterium acnes HL027PA1, a genome-scale metabolic model of Cutibacterium acnes HL027PA1, version 2.01: 39 reactions and 28 genes.

1. alcophosphamide:NAD+ oxidoreductase
   Aldophosphamide + H+ + NADH <-> Alcophosphamide + NAD+  (cytosol)
   Genes: WP_002515577.1 or WP_002520084.1 or HMPREF9609_RS09705 or HMPREF9609_RS04385 or HMPREF9609_RS01935 or HMPREF9609_RS05990

2. auraviketone lyase (decyclizing)
   Nogalonic acid methyl ester <-> Auraviketone  (cytosol)
   Genes: WP_032505213.1

3. 2-carboxybenzaldehyde dehydrogenase
   H2O + NAD+ + o-Formylbenzoic acid <-> 2 H+ + NADH + Phthalate  (cytosol)
   Genes: HMPREF9609_RS02995 or WP_002517116.1

4. 2-Hydroxy-6-oxo-6-(2-carboxyphenyl)-hexa-2,4-dienoate hydrolase
   2-Hydroxy-6-oxo-6-(2-carboxyphenyl)-hexa-2,4-dienoate + H2O <-> H+ + 2-Oxopent-4-enoate + Phthalate  (cytosol)
   Genes: HMPREF9609_RS02535

5. 2-Hydroxy-6-oxo-(2-aminophenyl)-hexa-2,4-dienoate benzoylhydrolase
   2-Hydroxy-6-oxo-(2-aminophenyl)-hexa-2,4-dienoate + H2O <-> anthranilate + H+ + 2-Oxopent-4-enoate  (cytosol)
   Genes: HMPREF9609_RS02535

6. 2-Hydroxy-6-oxo-octa-2,4-dienoate acylhydrolase
   2-Hydroxy-6-oxo-octa-2,4-dienoate + H2O <-> H+ + 2-Oxopent-4-enoate + Propionate  (cytosol)
   Genes: HMPREF9609_RS02535

7. cis-1,2-dihydronaphthalene-1,2-diol:NAD+ 1,2-oxidoreductase
   cis-1,2-Dihydroxy-1,2-dihydro-8-methylnaphthalene + NAD+ <-> 1,2-Dihydroxy-8-methylnaphthalene + H+ + NADH  (cytosol)
   Genes: WP_002524792.1

8. Acetyl-CoA:chloramphenicol O3-acetyltransferase
   Acetyl-CoA + Chloramphenicol <-> Chloramphenicol 3-acetate + CoA  (cytosol)
   Genes: HMPREF9609_RS05260

9. cis-1,2-dihydronaphthalene-1,2-diol:NAD+ 1,2-oxidoreductase
   cis-1,2-Dihydroxy-1,2-dihydro-7-hydroxymethylnaphthalene + NAD+ <-> 1,2-Dihydroxy-7-hydroxymethylnaphthalene + H+ + NADH  (cytosol)
   Genes: WP_002524792.1

10. cis-1,2-dihydronaphthalene-1,2-diol:NAD+ 1,2-oxidoreductase
   cis-1,2-Dihydronaphthalene-1,2-diol + NAD+ <-> Naphthalene-1,2-Diol + H+ + NADH  (cytosol)
   Genes: WP_002524792.1

11. cis-3-Chloro-2-propene-1-ol:NAD+ oxidoreductase
   cis-3-Chloro-2-propene-1-ol + NAD+ <-> cis-3-Chloroallyl aldehyde + H+ + NADH  (cytosol)
   Genes: HMPREF9609_RS05990 or HMPREF9609_RS01935 or HMPREF9609_RS04385 or HMPREF9609_RS09705 or WP_002520084.1 or WP_002515577.1

12. Cyromazine hydrolase
   Cyclopropylmelamine + H2O + H+ <-> N-Cyclopropylammeline + Ammonium  (cytosol)
   Genes: HMPREF9609_RS07945

13. N-Cyclopropylammeline Hydrolase
   N-Cyclopropylammeline + H2O + H+ <-> N-Cyclopropylammelide + Ammonium  (cytosol)
   Genes: HMPREF9609_RS07945

14. N-Cyclopropylammelide Hydrolase
   N-Cyclopropylammelide + H2O + H+ <-> Cyanuric acid + Cyclopropylamine  (cytosol)
   Genes: HMPREF9609_RS07945

15. Dichloromethane chloride-lyase (chloride-hydrolysing)
   Dichloromethane + H2O <-> 2 Hydrochloric Acid + formaldehyde  (cytosol)
   Genes: HMPREF9609_RS03550

16. formaldehyde:NAD+ oxidoreductase (mycothiol-formylating)
   formaldehyde + Mycothiol + NAD+ <-> H+ + NADH + S-Formylmycothiol  (cytosol)
   Genes: HMPREF9609_RS02995 or WP_002517116.1

17. 5-deoxy-5-fluorocytidine aminohydrolase
   5-Deoxy-5-fluorocytidine + H2O + H+ <-> 5-Deoxy-5-fluorouridine + Ammonium  (cytosol)
   Genes: HMPREF9609_RS10695

18. 2,6-dioxo-6-phenylhexanoate:NADP+ delta2-oxidoreductase
   2,6-Dioxo-6-phenylhexanoate + NADP+ <-> 2,6-Dioxo-6-phenylhexa-3-enoate + H+ + NADPH  (cytosol)
   Genes: HMPREF9609_RS05335

19. 5-fluorouridine monophosphate:diphosphate phospho-alpha-D-ribosyl-transferase
   5-Fluorouracil + H+ + 5-Phospho-alpha-D-ribose 1-diphosphate <-> 5-Fluorouridine monophosphate + Diphosphate  (cytosol)
   Genes: WP_002519427.1 or HMPREF9609_RS08055 or WP_002515373.1

20. ATP:guanidinoethyyl-methyl-phosphate phosphotransferase
   ATP + Guanidinoethyl methyl phosphate <-> ADP + H+ + N-Phosphoguanidinoethyl methyl phosphate  (cytosol)
   Genes: HMPREF9609_RS02880

21. 3-(hydroxyamino)phenol hydroxymutase
   3-Hydroxyaminophenol <-> Aminohydroquinone  (cytosol)
   Genes: WP_002524539.1

22. Trichloroethanol:NAD+ Oxidoreductase, EC 1.1.1.1
   Chloral Hydrate + H+ + NADH -> Trichloroethanol + H2O + NAD+  (cytosol)
   Genes: HMPREF9609_RS05990 or HMPREF9609_RS01935 or WP_002515577.1 or WP_002520084.1 or HMPREF9609_RS09705 or HMPREF9609_RS04385

23. 4-Hydroxymethylsalicylaldehyde: NAD+ Oxidoreductase
   2-Hydroxy-4-hydroxymethyl-benzaldehyde + H2O + NAD+ <-> 4-Hydroxymethylsalicylate + 2 H+ + NADH  (cytosol)
   Genes: HMPREF9609_RS02995 or WP_002517116.1

24. 1-Hydroxy-2-naphthaldehyde: NAD+ Oxidoreductase
   1-Hydroxy-2-naphthaldehyde + H2O + NAD+ <-> 1-Hydroxy-2-naphthoate + 2 H+ + NADH  (cytosol)
   Genes: HMPREF9609_RS02995 or WP_002517116.1

25. 4-hydroxy-5-phenyltetrahydro-1,3-oxazin-2-one:NAD+ oxidoreductase
   4-Hydroxy-5-phenyltetrahydro-1,3-oxazin-2-one + NAD+ <-> 5-Phenyl-1,3-oxazinane-2,4-dione + H+ + NADH  (cytosol)
   Genes: HMPREF9609_RS04385 or HMPREF9609_RS09705 or WP_002520084.1 or WP_002515577.1 or HMPREF9609_RS01935 or HMPREF9609_RS05990

26. 4-Isopropenyl-2-oxy-cyclohexanecarboxyl-CoA Hydrolase
   4-Isopropenyl-2-ketocyclohexane-1-carboxyl-CoA + H2O <-> 3-Isopropenylpimelyl-CoA + H+  (cytosol)
   Genes: HMPREF9609_RS02535

27. methyl aklanonate cyclase
   Aklanonic acid methyl ester + H+ <-> Aklaviketone  (cytosol)
   Genes: WP_032505213.1

28. ATP:5-methyldeoxycytidine-5-phosphate phosphotransferase
   ATP + Deoxy-5-methylcytidylate <-> 5-Methyldeoxycytidine diphosphate + ADP  (cytosol)
   Genes: WP_002519292.1

29. 3-Methylsalicylaldehyde: NAD+ Oxidoreductase
   H2O + 2-Hydroxy-3-methylbenzaldehyde + NAD+ <-> 3-Methylsalicylate + 2 H+ + NADH  (cytosol)
   Genes: WP_002517116.1 or HMPREF9609_RS02995

30. 1-Naphthaldehyde: NAD+ Oxidoreductase
   1-Naphthaldehyde + H2O + NAD+ <-> alpha-Naphthoic acid + 2 H+ + NADH  (cytosol)
   Genes: WP_002517116.1 or HMPREF9609_RS02995

31. 2-Naphthaldehyde: NAD+ Oxidoreductase
   2-Naphthaldehyde + H2O + NAD+ <-> beta-Naphthoic acid + 2 H+ + NADH  (cytosol)
   Genes: HMPREF9609_RS02995 or WP_002517116.1

32. 6-oxocyclohex-1-ene-1-carbonyl-CoA hydrolase (decyclizing)
   6-Ketoxycyclohex-1-ene-1-carboxyl-CoA + 2 H2O <-> 3-Hydroxypimelyl-CoA + H+  (cytosol)
   Genes: HMPREF9609_RS02535

33. 6-Oxo-2-hydroxy-7-(4-chlorophenyl)-3,8,8-trichloroocta-2E,4E,7E-trienoate hydrolase
   6-Oxo-2-hydroxy-7-(4-chlorophenyl)-3,8,8-trichloroocta-2E,4E,7E- trienoate + H2O <-> 2-(4-Chlorophenyl)-3,3-dichloropropenoate + H+ + 2-Hydroxy-3-chloropenta-2,4-dienoate  (cytosol)
   Genes: HMPREF9609_RS02535

34. Pentanamide amidohydrolase
   H2O + Pentanamide <-> Valeric Acid + Ammonium  (cytosol)
   Genes: WP_002513006.1 or WP_002524674.1

35. 2-phenyl-1,3-propanediol monocarbamate:NAD+ oxidoreductase
   2-Phenyl-1,3-propanediol monocarbamate + NAD+ <-> 3-Carbamoyl-2-phenylpropionaldehyde + H+ + NADH  (cytosol)
   Genes: HMPREF9609_RS01935 or HMPREF9609_RS05990 or WP_002515577.1 or WP_002520084.1 or HMPREF9609_RS04385 or HMPREF9609_RS09705

36. Styrene-oxide isomerase
   Styrene oxide <-> phenylacetaldehyde  (cytosol)
   Genes: WP_002515075.1

37. trans-3-Chloro-2-propene-1-ol:NAD+ oxidoreductase
   NAD+ + trans-3-Chloro-2-propene-1-ol <-> H+ + NADH + trans-3-Chloroallyl aldehyde  (cytosol)
   Genes: HMPREF9609_RS01935 or HMPREF9609_RS05990 or HMPREF9609_RS09705 or HMPREF9609_RS04385 or WP_002515577.1 or WP_002520084.1

38. 6-thioinosine 5-monophosphate:NAD+ oxidoreductase
   6-Thioinosine 5-monophosphate + H2O + NAD+ <-> 6-Thioxanthine 5-monophosphate + H+ + NADH  (cytosol)
   Genes: WP_002525125.1

39. ATP:viomycin O-phosphotransferase
   ATP + Viomycin <-> ADP + H+ + O-Phosphoviomycin  (cytosol)
   Genes: WP_002522165.1 or WP_002515033.1

Genes: WP_002515577.1, WP_002520084.1, HMPREF9609_RS09705, HMPREF9609_RS04385, HMPREF9609_RS01935, HMPREF9609_RS05990, WP_032505213.1, HMPREF9609_RS02995, WP_002517116.1, WP_002524792.1, HMPREF9609_RS05260, HMPREF9609_RS07945, HMPREF9609_RS03550, HMPREF9609_RS10695, HMPREF9609_RS05335, WP_002519427.1, HMPREF9609_RS08055, WP_002515373.1, HMPREF9609_RS02880, WP_002524539.1, HMPREF9609_RS02535, WP_002519292.1, WP_002513006.1, WP_002524674.1, WP_002515075.1, WP_002525125.1, WP_002522165.1, WP_002515033.1

Subsystem: Xenobiotics metabolism